Path2Models BMID000000142698: Selenocompound metabolism
Organism: Corynebacterium ulcerans 809
6 reactions and 4 genes.
The model assigns no subsystems; reactions are grouped by the KEGG pathway of their KEGG reaction, so a group may be only a fragment of its pathway. Arrows are two-way because the pipeline did not curate directions.

1. Hydrogen selenide:NADP+ oxidoreductase (MNXR15372_i), EC 1.8.1.2, 1.8.1.9
   2 H(+) + 3 H2O + 3 NADP(+) + hydrogen selenide <-> 5 H(+) + selenous acid + 3 NADPH  (intracellular)
   Genes: trxB
   KEGG R03596

2. Selenomethionine:tRNAMet ligase (AMP-forming) (MNXR59708_i), EC 6.1.1.10
   diphosphate(3-) + AMP + Sem-tRNA(Met) <-> L-selenomethionine + ATP + tRNA(Met)  (intracellular)
   Genes: metG
   KEGG R04773

3. 5-methyltetrahydropteroyltri-L-glutamate:L-selenohomocysteine Se-methyltransferase (MNXR61122_i), EC 2.1.1.13, 2.1.1.14
   5 H(+) + L-selenomethionine + tetrahydropteroyltri-L-glutamate(4-) <-> 5 H(+) + selenohomocysteine + 5-methyltetrahydropteroyltri-L-glutamate(4-)  (intracellular)
   Genes: metH
   KEGG R09365

4. L-selenocysteine selenide-lyase (L-alanine-forming) (MNXR57189_i), EC 4.4.1.16
   H(+) + L-alanine zwitterion + an oxidized electron acceptor + hydrogen selenide <-> AH2 + L-selenocysteine zwitterion  (intracellular)
   Genes: CULC809_RS06115
   KEGG R03599

5. Se-methyl-L-selenocysteine methaneselenol-lyase (deaminating; pyruvate-forming) (MNXR61123_i), EC 4.4.1.16
   H2O + Se-methyl-L-selenocysteine zwitterion <-> NH4(+) + pyruvate + methylselenol  (intracellular)
   Genes: CULC809_RS06115
   KEGG R09366

6. methaneselenol:NADP+ oxidoreductase (MNXR61128_i), EC 1.8.1.9
   2 H2O + 2 NADP(+) + methylselenol <-> 2 H(+) + Methylselenic acid + 2 NADPH  (intracellular)
   Genes: trxB
   KEGG R09372

Genes: trxB, metG, CULC809_RS06115, metH